Pathway: Metabolic pathways - Edwardsiella piscicida C07-087 (part 6 of 8)
KEGG pathway etc01100
Organism: Edwardsiella piscicida C07-087 (Prokaryotes > Bacteria > Enterobacteria > Edwardsiella)
Projected from a reference pathway through KEGG orthologs, so not all of it need apply to this organism.

[Further reactions]
  CoA <=> Acyl-carrier protein. CoA + Apo-[acyl-carrier protein] <=> Adenosine 3',5'-bisphosphate + Acyl-carrier protein (R01625, EC 2.7.8.7). Catalysed by holo-[acyl-carrier protein] synthase: acpS (ETAC_13140); enterobactin synthetase component D / holo-[acyl-carrier protein] synthase: ETAC_09275.
  Acyl-carrier protein <=> Pantetheine 4'-phosphate. Acyl-carrier protein + H2O <=> Pantetheine 4'-phosphate + Apo-[acyl-carrier protein] (R01623, EC 3.1.4.14). Catalysed by acyl carrier protein phosphodiesterase: ETAC_04555.
  Pantetheine 4'-phosphate <=> Dephospho-CoA. Dephospho-CoA + H2O <=> Pantetheine 4'-phosphate + AMP (R03036, EC 3.6.1.9). Catalysed by nucleoside triphosphate diphosphatase: mazG (ETAC_13120).
  Butanoyl-CoA <=> Acetoacetyl-CoA. Butanoyl-CoA + Acetoacetate <=> Butanoic acid + Acetoacetyl-CoA (R01365, EC 2.8.3.9). Catalysed by acetate CoA/acetoacetate CoA-transferase alpha subunit: ETAC_09200, ETAC_10065; acetate CoA/acetoacetate CoA-transferase beta subunit: ETAC_09205, ETAC_10070.
  Acetoacetyl-CoA <=> Acetoacetate. Acetoacetyl-CoA + Acetate <=> Acetoacetate + Acetyl-CoA (R01359, EC 2.8.3.8). Catalysed by acetate CoA/acetoacetate CoA-transferase alpha subunit: ETAC_09200, ETAC_10065; acetate CoA/acetoacetate CoA-transferase beta subunit: ETAC_09205, ETAC_10070.
  Crotonoyl-CoA <=> Butanoyl-CoA. Butanoyl-CoA + NAD+ <=> Crotonoyl-CoA + NADH + H+ (R01171, EC 1.3.1.44). Catalysed by enoyl-[acyl-carrier protein] reductase / trans-2-enoyl-CoA reductase (NAD+): ETAC_08580.
  Propanoyl-CoA <=> Propanoyl phosphate. Propanoyl-CoA + Orthophosphate <=> Propanoyl phosphate + CoA (R00921, EC 2.3.1.8). Catalysed by phosphate acetyltransferase: ETAC_11340.
  Fumarate <=> L-Aspartate. L-Aspartate <=> Fumarate + Ammonia (R00490, EC 4.3.1.1). Catalysed by aspartate ammonia-lyase: aspA (ETAC_01340).
  L-Glutamate <=> L-Glutamine. L-Glutamine + H2O <=> L-Glutamate + Ammonia (R00256, EC 3.5.1.2, 6.3.5.5). Catalysed by glutaminase: ETAC_01130, ETAC_13800; carbamoyl-phosphate synthase large subunit: carB; carbamoyl-phosphate synthase small subunit: ETAC_02865.
  L-Glutamate <=> D-Glutamate (R00260, EC 5.1.1.3). Catalysed by glutamate racemase: ETAC_16655.
  2-Oxoglutarate <=> L-Glutamate. 2 L-Glutamate + NADP+ <=> L-Glutamine + 2-Oxoglutarate + NADPH + H+ (R00114, EC 1.4.1.13). Catalysed by glutamate synthase (NADPH) large chain: gltB; glutamate synthase (NADPH) small chain: ETAC_02555.
  L-Glutamate <=> (S)-1-Pyrroline-5-carboxylate. (S)-1-Pyrroline-5-carboxylate + NAD+ + 2 H2O <=> L-Glutamate + NADH + H+ (R00707, EC 1.2.1.88). Catalysed by RHH-type transcriptional regulator, proline utilization regulon repressor / proline dehydrogenase / delta 1-pyrroline-5-carboxylate dehydrogenase: ETAC_07630.
  Glyoxylate <=> Glycolate. Glycolate + NADP+ <=> Glyoxylate + NADPH + H+ (R00465, EC 1.1.1.79). Catalysed by glyoxylate/hydroxypyruvate reductase: ETAC_06640.
  (4R)-4-Hydroxy-2-oxoglutarate <=> L-erythro-4-Hydroxyglutamate. L-erythro-4-Hydroxyglutamate + 2-Oxoglutarate <=> (4R)-4-Hydroxy-2-oxoglutarate + L-Glutamate (R05052, EC 2.6.1.1). Catalysed by aspartate aminotransferase: ETAC_05880.
  L-erythro-4-Hydroxyglutamate <=> L-1-Pyrroline-3-hydroxy-5-carboxylate. L-1-Pyrroline-3-hydroxy-5-carboxylate + NAD+ + 2 H2O <=> L-erythro-4-Hydroxyglutamate + NADH + H+ (R04444, EC 1.2.1.88). Catalysed by RHH-type transcriptional regulator, proline utilization regulon repressor / proline dehydrogenase / delta 1-pyrroline-5-carboxylate dehydrogenase: ETAC_07630.
  L-erythro-4-Hydroxyglutamate <=> L-1-Pyrroline-3-hydroxy-5-carboxylate. L-1-Pyrroline-3-hydroxy-5-carboxylate + NADP+ + 2 H2O <=> L-erythro-4-Hydroxyglutamate + NADPH + H+ (R04445, EC 1.2.1.88). Catalysed by RHH-type transcriptional regulator, proline utilization regulon repressor / proline dehydrogenase / delta 1-pyrroline-5-carboxylate dehydrogenase: ETAC_07630.
  L-erythro-4-Hydroxyglutamate <=> L-4-Hydroxyglutamate semialdehyde. L-erythro-4-Hydroxyglutamate + NADH + H+ <=> L-4-Hydroxyglutamate semialdehyde + NAD+ + H2O (R05051, EC 1.2.1.88). Catalysed by RHH-type transcriptional regulator, proline utilization regulon repressor / proline dehydrogenase / delta 1-pyrroline-5-carboxylate dehydrogenase: ETAC_07630.
  Pyridoxine <=> Pyridoxine phosphate. ATP + Pyridoxine <=> ADP + Pyridoxine phosphate (R01909, EC 2.7.1.35). Catalysed by pyridoxine kinase: ETAC_07760.
  Pyridoxine <=> Pyridoxine phosphate. Pyridoxine + Orthophosphate <=> Pyridoxine phosphate + H2O (R01911, EC 3.1.3.74). Catalysed by sugar-phosphatase / pyridoxal phosphatase: ETAC_15955.
  Glycine <=> L-Threonine. L-Threonine <=> Glycine + Acetaldehyde (R00751, EC 4.1.2.48). Catalysed by threonine aldolase: ETAC_10540.
  L-Threonine <=> L-2-Amino-3-oxobutanoic acid. L-Threonine + NAD+ <=> L-2-Amino-3-oxobutanoic acid + NADH + H+ (R01465, EC 1.1.1.103). Catalysed by threonine 3-dehydrogenase: tdh (ETAC_00285).
  Ammonia <=> Hydroxylamine. Ammonia + NAD+ + H2O <=> Hydroxylamine + NADH + H+ (R00143, EC 1.7.99.1). Catalysed by hydroxylamine reductase: ETAC_10510.
  Ammonia <=> Carbamoyl phosphate. ATP + Ammonia + HCO3- <=> ADP + Carbamoyl phosphate + H2O (R00150, EC 2.7.2.2). Catalysed by carbamate kinase: ETAC_15120.
  L-Aspartate <=> D-Aspartate (R00491, EC 5.1.1.13). Catalysed by aspartate racemase: ETAC_04400.
  Acetate <=> Acetyl adenylate. ATP + Acetate <=> Diphosphate + Acetyl adenylate (R00316, EC 6.2.1.1). Catalysed by acetyl-CoA synthetase: ETAC_00790.
  Acetyl adenylate <=> Acetyl-CoA. Acetyl adenylate + CoA <=> AMP + Acetyl-CoA (R00236, EC 6.2.1.1). Catalysed by acetyl-CoA synthetase: ETAC_00790.
  (R)-Lactate <=> Methylglyoxal. (R)-Lactate <=> Methylglyoxal + H2O (R09796, EC 4.2.1.130). Catalysed by D-lactate dehydratase / protein deglycase: ETAC_09485.
  Acetyl phosphate <=> Acetate. Acetyl phosphate + H2O <=> Acetate + Orthophosphate (R00317, EC 3.6.1.7). Catalysed by acylphosphatase: ETAC_06070.
  Pyruvate <=> Acetyl-CoA. Acetyl-CoA + Formate <=> CoA + Pyruvate (R00212, EC 2.3.1.54). Catalysed by formate C-acetyltransferase: ETAC_04290, ETAC_10355.
  Pyruvate <=> (R)-Lactate. (R)-Lactate + NAD+ <=> Pyruvate + NADH + H+ (R00704, EC 1.1.1.28). Catalysed by D-lactate dehydrogenase (quinone): ETAC_04995; D-lactate dehydrogenase: ETAC_08140.
  Pyruvate <=> L-Cysteine. L-Cysteine + H2O <=> Hydrogen sulfide + Pyruvate + Ammonia (R00782, EC 4.4.1.1, 4.4.1.13). Catalysed by cystathionine gamma-lyase: ETAC_08815; cysteine-S-conjugate beta-lyase: ETAC_05025; cysteine-S-conjugate beta-lyase: ETAC_04635, ETAC_06700.
  L-Cystine <=> Thiocysteine. L-Cystine + H2O <=> Pyruvate + Ammonia + Thiocysteine (R02408, EC 4.4.1.1, 4.4.1.13). Catalysed by cystathionine gamma-lyase: ETAC_08815; cysteine-S-conjugate beta-lyase: ETAC_05025; cysteine-S-conjugate beta-lyase: ETAC_04635, ETAC_06700.
  L-Cysteate <=> 3-Sulfopyruvate. L-Cysteate + 2-Oxoglutarate <=> 3-Sulfopyruvate + L-Glutamate (R02433, EC 2.6.1.1). Catalysed by aspartate aminotransferase: ETAC_05880.
  D-Alanine <=> D-Alanyl-D-alanine. ATP + 2 D-Alanine <=> ADP + Orthophosphate + D-Alanyl-D-alanine (R01150, EC 6.3.2.4). Catalysed by D-alanine-D-alanine ligase: ddl (ETAC_03095), ddl (ETAC_16085).
  Pyruvate <=> Mercaptopyruvate. Mercaptopyruvate + Thioredoxin <=> Hydrogen sulfide + Pyruvate + Thioredoxin disulfide (R03105, EC 2.8.1.2). Catalysed by thiosulfate/3-mercaptopyruvate sulfurtransferase: ETAC_08510.
  L-Cysteine <=> D-Cysteine (R00903, EC 5.1.1.10). Catalysed by amino-acid racemase: ETAC_05520.
  3-Sulfinylpyruvate <=> 3-Sulfino-L-alanine. 3-Sulfino-L-alanine + 2-Oxoglutarate <=> 3-Sulfinylpyruvate + L-Glutamate (R02619, EC 2.6.1.1). Catalysed by aspartate aminotransferase: ETAC_05880.
  L-Cysteine + [Enzyme]-cysteine <=> [Enzyme]-S-sulfanylcysteine. [Enzyme]-cysteine + L-Cysteine <=> [Enzyme]-S-sulfanylcysteine + L-Alanine (R07460, EC 2.8.1.7). Catalysed by cysteine desulfurase: ETAC_13565.
  3-Sulfino-L-alanine <=> Hypotaurine. 3-Sulfino-L-alanine <=> Hypotaurine + CO2 (R02466, EC 4.1.1.15). Catalysed by glutamate decarboxylase: ETAC_13810.
  Taurine <=> L-Cysteate. L-Cysteate <=> Taurine + CO2 (R01682, EC 4.1.1.15). Catalysed by glutamate decarboxylase: ETAC_13810.
  Pyruvate <=> (R)-Lactate. (R)-Lactate + Quinone <=> Pyruvate + Hydroquinone (R11591, EC 1.1.5.12). Catalysed by D-lactate dehydrogenase (quinone): ETAC_04995.
  Mercaptopyruvate <=> L-Cysteine. L-Cysteine + 2-Oxoglutarate <=> Mercaptopyruvate + Glutamate (R00896, EC 2.6.1.1). Catalysed by aspartate aminotransferase: ETAC_05880.
  Methylglyoxal <=> Hydroxyacetone. Methylglyoxal + NADPH + H+ <=> Hydroxyacetone + NADP+ (R02528, EC 1.1.1.-). Catalysed by NADP-dependent alcohol dehydrogenase: ETAC_01015, ETAC_06310.
  Phosphoenolpyruvate <=> Pyruvate. Nucleoside triphosphate + Pyruvate <=> NDP + Phosphoenolpyruvate (R02320, EC 2.7.1.40). Catalysed by pyruvate kinase: ETAC_06800, ETAC_08480.
  L-Threonine <=> L-Threonine O-3-phosphate. L-Threonine + ATP <=> L-Threonine O-3-phosphate + ADP (R06531, EC 2.7.1.177). Catalysed by L-threonine kinase: ETAC_09175.
  L-Threonine O-3-phosphate <=> D-1-Aminopropan-2-ol O-phosphate. L-Threonine O-3-phosphate <=> D-1-Aminopropan-2-ol O-phosphate + CO2 (R06530, EC 4.1.1.81). Catalysed by threonine-phosphate decarboxylase: ETAC_08475.
  2-Oxoglutarate <=> Succinyl-CoA. 2-Oxoglutarate + CoA + NAD+ <=> Succinyl-CoA + CO2 + NADH + H+ (R08549, EC 1.2.1.105). Catalysed by 2-oxoglutarate dehydrogenase E1 component: sucA; dihydrolipoyl dehydrogenase: ETAC_03205, ETAC_16715; 2-oxoglutarate dehydrogenase E2 component (dihydrolipoamide succinyltransferase): ETAC_12415.
  D-Glutamate <=> D-Glutamine. D-Glutamine + H2O <=> D-Glutamate + Ammonia (R01579, EC 3.5.1.2). Catalysed by glutaminase: ETAC_01130, ETAC_13800.
  L-Glutamine <=> D-Glutamine (R00579, EC 5.1.1.10). Catalysed by amino-acid racemase: ETAC_05520.
  Long-chain acyl-[acyl-carrier protein] <=> 5'-Methylthioadenosine. Acyl-[acyl-carrier protein] + S-Adenosyl-L-methionine <=> Acyl-carrier protein + 5'-Methylthioadenosine + N-Acyl-L-homoserine lactone (R08940, EC 2.3.1.184). Catalysed by acyl homoserine lactone synthase: ETAC_12470.
  Succinate semialdehyde <=> 2,4-Dihydroxyhept-2-enedioate. Succinate semialdehyde + Pyruvate <=> 2,4-Dihydroxyhept-2-enedioate (R01647, EC 4.1.2.52). Catalysed by 4-hydroxy-2-oxoheptanedioate aldolase: ETAC_08985.
  (S)-Methylmalonate semialdehyde <=> Propanoyl-CoA. (S)-Methylmalonate semialdehyde + CoA + NAD+ <=> Propanoyl-CoA + CO2 + NADH + H+ (R00935, EC 1.2.1.27). Catalysed by malonate-semialdehyde dehydrogenase (acetylating) / methylmalonate-semialdehyde dehydrogenase: ETAC_07570.
  D-Phenylalanine <=> Phenylpyruvate. D-Phenylalanine + H2O + Quinone <=> Phenylpyruvate + Ammonia + Hydroquinone (R01374, EC 1.4.5.1). Catalysed by D-amino-acid dehydrogenase: ETAC_06930.
  L-Phenylalanine <=> 2-Phenylacetamide. L-Phenylalanine + Oxygen <=> 2-Phenylacetamide + CO2 (R00698, EC 1.11.1.21). Catalysed by catalase-peroxidase: ETAC_04265.
  Mandelonitrile <=> Prunasin. Prunasin + H2O <=> Mandelonitrile + D-Glucose (R02558, EC 3.2.1.21). Catalysed by beta-glucosidase: ETAC_00100, ETAC_11200, ETAC_13785.
  Prunasin <=> Amygdalin. Prunasin + D-Glucose <=> Amygdalin + H2O (R02985, EC 3.2.1.21). Catalysed by beta-glucosidase: ETAC_00100, ETAC_11200, ETAC_13785.
  Quercetin <=> Isoquercitrin. Isoquercitrin + H2O <=> Quercetin + beta-D-Glucose (R13065, EC 3.2.1.21). Catalysed by beta-glucosidase: ETAC_00100, ETAC_11200, ETAC_13785.
  4-Coumaryl alcohol <=> p-Hydroxyphenyl lignin (R04007, EC 1.11.1.21). Catalysed by catalase-peroxidase: ETAC_04265.
  Coniferyl alcohol <=> Guaiacyl lignin (R02596, EC 1.11.1.21). Catalysed by catalase-peroxidase: ETAC_04265.
  Sinapyl alcohol <=> Syringyl lignin (R03919, EC 1.11.1.21). Catalysed by catalase-peroxidase: ETAC_04265.
  Itaconate <=> Itaconyl-CoA. ATP + Itaconate + CoA <=> ADP + Orthophosphate + Itaconyl-CoA (R02404, EC 6.2.1.5). Catalysed by succinyl-CoA synthetase alpha subunit: ETAC_12405; succinyl-CoA synthetase beta subunit: sucC.
  Glycerone phosphate <=> Methylglyoxal. Glycerone phosphate <=> Methylglyoxal + Orthophosphate (R01016, EC 4.2.3.3). Catalysed by methylglyoxal synthase: ETAC_06045.
  2-Deoxy-5-keto-D-gluconic acid 6-phosphate <=> 2-Deoxy-5-keto-D-gluconic acid. 2-Deoxy-5-keto-D-gluconic acid + ATP <=> 2-Deoxy-5-keto-D-gluconic acid 6-phosphate + ADP (R05661, EC 2.7.1.92). Catalysed by 5-dehydro-2-deoxygluconokinase: ETAC_07605.
  D-Ribulose 5-phosphate <=> D-Ribulose. ATP + D-Ribulose <=> ADP + D-Ribulose 5-phosphate (R01526, EC 2.7.1.47). Catalysed by D-ribulokinase: ETAC_16040.
  GTP <=> GMP. GTP + H2O <=> GMP + Diphosphate (R00426, EC 3.6.1.9). Catalysed by nucleoside triphosphate diphosphatase: mazG.
  GTP <=> Guanosine 3'-diphosphate 5'-triphosphate. ATP + GTP <=> AMP + Guanosine 3'-diphosphate 5'-triphosphate (R00429, EC 2.7.6.5). Catalysed by GTP pyrophosphokinase: relA (ETAC_13125); GTP diphosphokinase / guanosine-3',5'-bis(diphosphate) 3'-diphosphatase: ETAC_00140.
  Guanosine 3'-diphosphate 5'-triphosphate <=> Guanosine 3',5'-bis(diphosphate). Guanosine 3'-diphosphate 5'-triphosphate + H2O <=> Guanosine 3',5'-bis(diphosphate) + Orthophosphate (R03409, EC 3.6.1.11, 3.6.1.40). Catalysed by exopolyphosphatase / guanosine-5'-triphosphate,3'-diphosphate pyrophosphatase: ETAC_00345, ETAC_05165.
  Guanosine 3',5'-bis(diphosphate) <=> GDP. Guanosine 3',5'-bis(diphosphate) + H2O <=> GDP + Diphosphate (R00336, EC 3.1.7.2). Catalysed by GTP diphosphokinase / guanosine-3',5'-bis(diphosphate) 3'-diphosphatase: ETAC_00140.
  GDP <=> GTP. GTP + Pyruvate <=> GDP + Phosphoenolpyruvate (R00430, EC 2.7.1.40). Catalysed by pyruvate kinase: ETAC_06800, ETAC_08480.
  GTP <=> 3',5'-Cyclic GMP. GTP <=> 3',5'-Cyclic GMP + Diphosphate (R00434, EC 4.6.1.1). Catalysed by adenylate cyclase, class 1: cyaA (ETAC_00445).
  3',5'-Cyclic GMP <=> GMP. 3',5'-Cyclic GMP + H2O <=> GMP (R01234, EC 3.1.4.17). Catalysed by 3',5'-cyclic-nucleotide phosphodiesterase: ETAC_12480.
  GMP <=> Guanosine. ATP + Guanosine <=> ADP + GMP (R01228, EC 2.7.1.73). Catalysed by inosine kinase: ETAC_04900.
  Guanine <=> GMP. GMP + Diphosphate <=> Guanine + 5-Phospho-alpha-D-ribose 1-diphosphate (R01229, EC 2.4.2.22, 2.4.2.8). Catalysed by hypoxanthine phosphoribosyltransferase: ETAC_03240; xanthine phosphoribosyltransferase: ETAC_03835.
  Xanthine <=> Xanthosine 5'-phosphate. Xanthosine 5'-phosphate + Diphosphate <=> Xanthine + 5-Phospho-alpha-D-ribose 1-diphosphate (R02142, EC 2.4.2.22, 2.4.2.8). Catalysed by hypoxanthine phosphoribosyltransferase: ETAC_03240; xanthine phosphoribosyltransferase: ETAC_03835.
  Xanthosine 5'-phosphate <=> Xanthosine. Xanthosine 5'-phosphate + H2O <=> Xanthosine + Orthophosphate (R02719, EC 3.1.3.5). Catalysed by 5'-nucleotidase: ETAC_12600; 5'/3'-nucleotidase: surE; 5'-nucleotidase / UDP-sugar diphosphatase: ushA.
  Xanthosine <=> Xanthine. Xanthosine + Orthophosphate <=> Xanthine + alpha-D-Ribose 1-phosphate (R02297, EC 2.4.2.1). Catalysed by purine-nucleoside phosphorylase: ETAC_13390; purine-nucleoside phosphorylase: ETAC_02370; purine/pyrimidine-nucleoside phosphorylase: ETAC_05110.
  dGTP <=> dGMP. dGTP + H2O <=> dGMP + Diphosphate (R01855, EC 3.6.1.-). Catalysed by XTP/dITP diphosphohydrolase: ETAC_01150.
  dGTP <=> Deoxyguanosine. dGTP + H2O <=> Deoxyguanosine + Triphosphate (R01856, EC 3.1.5.1). Catalysed by dGTPase: dgt (ETAC_13355).
  Deoxyguanosine <=> dGMP. dGMP + H2O <=> Deoxyguanosine + Orthophosphate (R01968, EC 3.1.3.5, 3.1.3.89). Catalysed by 5'-nucleotidase: ETAC_12600; 5'/3'-nucleotidase: surE; 5'-deoxynucleotidase: ETAC_11305; 5'-nucleotidase / UDP-sugar diphosphatase: ushA.
  Deoxyguanosine <=> Guanine. Deoxyguanosine + Orthophosphate <=> Guanine + 2-Deoxy-D-ribose 1-phosphate (R01969, EC 2.4.2.1). Catalysed by purine-nucleoside phosphorylase: ETAC_13390; purine-nucleoside phosphorylase: ETAC_02370.
  GTP <=> dGTP. GTP + Formate <=> dGTP + CO2 + H2O (R11633, EC 1.1.98.6). Catalysed by ribonucleoside-triphosphate reductase (formate): ETAC_01890.
  Dihydrofolate <=> Folate. Dihydrofolate + NAD+ <=> Folate + NADH + H+ (R02235, EC 1.5.1.3). Catalysed by dihydrofolate reductase: folA.
  Folate <=> Tetrahydrofolate. Tetrahydrofolate + 2 NAD+ <=> Folate + 2 NADH + 2 H+ (R00937, EC 1.5.1.3). Catalysed by dihydrofolate reductase: folA.
  Tetrahydrofolate <=> 10-Formyltetrahydrofolate. 10-Formyltetrahydrofolate + H2O <=> Formate + Tetrahydrofolate (R00944, EC 3.5.1.10). Catalysed by formyltetrahydrofolate deformylase: ETAC_07050.
  Folinic acid <=> 5,10-Methenyltetrahydrofolate. ATP + Folinic acid + H+ <=> ADP + Orthophosphate + 5,10-Methenyltetrahydrofolate (R02301, EC 6.3.3.2). Catalysed by 5-formyltetrahydrofolate cyclo-ligase: ETAC_14190.
  Tetrahydrofolate <=> 10-Formyltetrahydrofolate. L-Methionyl-tRNA + 10-Formyltetrahydrofolate <=> Tetrahydrofolate + N-Formylmethionyl-tRNA (R03940, EC 2.1.2.9). Catalysed by methionyl-tRNA formyltransferase: ETAC_15240.
  Tetrahydrofolate <=> 5,10-Methenyltetrahydrofolate. 5'-Phosphoribosylglycinamide + 5,10-Methenyltetrahydrofolate + H2O <=> 5'-Phosphoribosyl-N-formylglycinamide + Tetrahydrofolate (R04326, EC 2.1.2.2). Catalysed by phosphoribosylglycinamide formyltransferase 1: ETAC_05180.
  Folate <=> Tetrahydrofolate. Tetrahydrofolate + 2 NADP+ <=> Folate + 2 NADPH + 2 H+ (R00940, EC 1.5.1.3). Catalysed by dihydrofolate reductase: folA.
  Dihydrofolate <=> Folate. Dihydrofolate + NADP+ <=> Folate + NADPH + H+ (R02236, EC 1.5.1.3). Catalysed by dihydrofolate reductase: folA.
  Hydrogen sulfide <=> Thiosulfate. Thiosulfate + Menaquinol <=> Sulfite + Hydrogen sulfide + Menaquinone (R10149, EC 1.8.5.5). Catalysed by thiosulfate reductase / polysulfide reductase chain A: ETAC_08455; thiosulfate reductase electron transport protein: ETAC_08450.
  Thiosulfate <=> Sulfite. Thiosulfate + Cyanide ion <=> Sulfite + Thiocyanate (R01931, EC 2.8.1.1). Catalysed by thiosulfate/3-mercaptopyruvate sulfurtransferase: ETAC_08510; thiosulfate sulfurtransferase: ETAC_15815; thiosulfate sulfurtransferase: ETAC_03730.
  P1,P4-Bis(5'-adenosyl)tetraphosphate <=> ADP. P1,P4-Bis(5'-adenosyl)tetraphosphate + H2O <=> 2 ADP (R00125, EC 3.6.1.41). Catalysed by bis(5'-nucleosyl)-tetraphosphatase (symmetrical): apaH (ETAC_02890).
  AMP <=> Adenine. AMP + H2O <=> Adenine + D-Ribose 5-phosphate (R00182, EC 3.2.2.4). Catalysed by AMP nucleosidase: ETAC_08585; pyrimidine/purine-5'-nucleotide nucleosidase: ETAC_03490.
  Adenosine <=> Adenine. Adenosine + Orthophosphate <=> Adenine + alpha-D-Ribose 1-phosphate (R01561, EC 2.4.2.1). Catalysed by purine-nucleoside phosphorylase: ETAC_13390; purine-nucleoside phosphorylase: ETAC_02370; purine-nucleoside/S-methyl-5'-thioadenosine phosphorylase / adenosine deaminase: ETAC_13635; purine/pyrimidine-nucleoside phosphorylase: ETAC_05110.
  AMP <=> Adenine. AMP + Diphosphate <=> Adenine + 5-Phospho-alpha-D-ribose 1-diphosphate (R00190, EC 2.4.2.7). Catalysed by adenine phosphoribosyltransferase: ETAC_04865.
  ATP <=> AMP. ATP + H2O <=> AMP + Diphosphate (R00087, EC 3.6.1.9). Catalysed by nucleoside triphosphate diphosphatase: mazG.
  ATP <=> 3',5'-Cyclic AMP. ATP <=> 3',5'-Cyclic AMP + Diphosphate (R00089, EC 4.6.1.1). Catalysed by adenylate cyclase, class 1: cyaA.
  3',5'-Cyclic AMP <=> AMP. 3',5'-Cyclic AMP + H2O <=> AMP (R00191, EC 3.1.4.17, 3.1.4.53). Catalysed by 3',5'-cyclic-nucleotide phosphodiesterase: ETAC_12480; 3',5'-cyclic-AMP phosphodiesterase: ETAC_00815.
  dATP <=> dADP. dATP + Pyruvate <=> dADP + Phosphoenolpyruvate (R01138, EC 2.7.1.40). Catalysed by pyruvate kinase: ETAC_06800, ETAC_08480.
  dADP <=> dAMP. ATP + dAMP <=> ADP + dADP (R01547, EC 2.7.4.3). Catalysed by adenylate kinase: ETAC_04890.
  dAMP <=> Deoxyadenosine. dAMP + H2O <=> Deoxyadenosine + Orthophosphate (R02088, EC 3.1.3.5, 3.1.3.89). Catalysed by 5'-nucleotidase: ETAC_12600; 5'/3'-nucleotidase: surE; 5'-deoxynucleotidase: ETAC_11305; 5'-nucleotidase / UDP-sugar diphosphatase: ushA.
  Deoxyadenosine <=> Deoxyinosine. Deoxyadenosine + H2O <=> Deoxyinosine + Ammonia (R02556, EC 3.5.4.4). Catalysed by adenosine deaminase: ETAC_07830.
  Deoxyadenosine <=> Adenine. Deoxyadenosine + Orthophosphate <=> Adenine + 2-Deoxy-D-ribose 1-phosphate (R02557, EC 2.4.2.1). Catalysed by purine-nucleoside phosphorylase: ETAC_13390; purine-nucleoside phosphorylase: ETAC_02370.
  ATP <=> dATP. ATP + Formate <=> dATP + CO2 + H2O (R11634, EC 1.1.98.6). Catalysed by ribonucleoside-triphosphate reductase (formate): ETAC_01890.
  Dimethyl sulfide <=> Dimethyl sulfoxide. Dimethyl sulfide + Menaquinone + H2O <=> Dimethyl sulfoxide + Menaquinol (R09501, EC 1.8.5.3). Catalysed by anaerobic dimethyl sulfoxide reductase subunit A: ETAC_10420.
  L-Methionine <=> L-Methionine S-oxide. L-Methionine + Thioredoxin disulfide + H2O <=> L-Methionine S-oxide + Thioredoxin (R02025, EC 1.8.4.14). Catalysed by L-methionine (R)-S-oxide reductase: ETAC_07550.
  Cob(I)yrinate a,c diamide <=> Adenosyl cobyrinate a,c diamide. Cob(I)yrinate a,c diamide + ATP <=> Adenosyl cobyrinate a,c diamide + Triphosphate (R05220, EC 2.5.1.17). Catalysed by cob(I)alamin adenosyltransferase: ETAC_07265.
  1-(5'-Phosphoribosyl)-5-amino-4-imidazolecarboxamide <=> 5-Amino-4-imidazolecarboxyamide. 1-(5'-Phosphoribosyl)-5-amino-4-imidazolecarboxamide + Diphosphate <=> 5-Amino-4-imidazolecarboxyamide + 5-Phospho-alpha-D-ribose 1-diphosphate (R04378, EC 2.4.2.7). Catalysed by adenine phosphoribosyltransferase: ETAC_04865.
  IMP <=> Inosine. ATP + Inosine <=> ADP + IMP (R01131, EC 2.7.1.73). Catalysed by inosine kinase: ETAC_04900.
  Hypoxanthine <=> Adenine. Adenine + H2O <=> Hypoxanthine + Ammonia (R01244, EC 3.5.4.2). Catalysed by adenine deaminase: ETAC_17035.
  Hypoxanthine <=> Deoxyinosine. Deoxyinosine + Orthophosphate <=> Hypoxanthine + 2-Deoxy-D-ribose 1-phosphate (R02748, EC 2.4.2.1). Catalysed by purine-nucleoside phosphorylase: ETAC_13390; purine-nucleoside phosphorylase: ETAC_02370.
  IMP <=> Hypoxanthine. IMP + Diphosphate <=> Hypoxanthine + 5-Phospho-alpha-D-ribose 1-diphosphate (R01132, EC 2.4.2.8). Catalysed by hypoxanthine phosphoribosyltransferase: ETAC_03240.
  IMP <=> GMP. IMP + Ammonia + NADP+ <=> GMP + NADPH + H+ (R01134, EC 1.7.1.7). Catalysed by GMP reductase: ETAC_03155.
  Dimethylallyl diphosphate <=> tRNA containing 6-isopentenyladenosine. Dimethylallyl diphosphate + tRNA adenine <=> Diphosphate + tRNA containing 6-isopentenyladenosine (R01122, EC 2.5.1.75). Catalysed by tRNA dimethylallyltransferase: ETAC_01525.
  3-Methyl-2-oxobutanoic acid <=> L-Valine. L-Valine + Pyruvate <=> 3-Methyl-2-oxobutanoic acid + L-Alanine (R01215, EC 2.6.1.66). Catalysed by valine--pyruvate aminotransferase: avtA (ETAC_00050); alanine-synthesizing transaminase: ETAC_11300.
  2-Oxobutanoate <=> Propanoyl-CoA. 2-Oxobutanoate + CoA <=> Propanoyl-CoA + Formate (R06987, EC 2.3.1.54). Catalysed by formate C-acetyltransferase: ETAC_04290, ETAC_10355.
  D-Fructose <=> D-Fructose 6-phosphate. ATP + D-Fructose <=> ADP + D-Fructose 6-phosphate (R00760, EC 2.7.1.4). Catalysed by fructokinase: ETAC_05125.
  D-Fructose 1-phosphate <=> Glycerone phosphate. D-Fructose 1-phosphate <=> Glycerone phosphate + D-Glyceraldehyde (R02568, EC 4.1.2.13). Catalysed by fructose-bisphosphate aldolase, class II: ETAC_14225.
  D-Fructose 1-phosphate <=> D-Fructose 1,6-bisphosphate. ATP + D-Fructose 1-phosphate <=> ADP + D-Fructose 1,6-bisphosphate (R13203, EC 2.7.1.56). Catalysed by 1-phosphofructokinase: fruK (ETAC_10870).
  D-Mannose <=> D-Mannose 6-phosphate. Protein N(pi)-phospho-L-histidine + D-Mannose <=> Protein histidine + D-Mannose 6-phosphate (R02630, EC 2.7.1.191). Catalysed by mannose PTS system EIIAB component: ETAC_07320; mannose PTS system EIIC component: ETAC_07315; mannose PTS system EIID component: ETAC_07310.
  D-Fructose <=> D-Fructose 1-phosphate. Protein N(pi)-phospho-L-histidine + D-Fructose <=> Protein histidine + D-Fructose 1-phosphate (R03232, EC 2.7.1.202). Catalysed by fructose PTS system EIIBC or EIIC component: ETAC_10865.
  alpha-D-Glucose <=> beta-D-Glucose (R01602, EC 5.1.3.3). Catalysed by aldose 1-epimerase: ETAC_12330.
  beta-D-Glucose <=> beta-D-Glucose 6-phosphate. ATP + beta-D-Glucose <=> ADP + beta-D-Glucose 6-phosphate (R01600, EC 2.7.1.2). Catalysed by glucokinase: glk.
  alpha-D-Glucose 6-phosphate <=> alpha-D-Glucose. Protein N(pi)-phospho-L-histidine + D-Glucose <=> Protein histidine + alpha-D-Glucose 6-phosphate (R02738, EC 2.7.1.199). Catalysed by sugar PTS system EIIA component: ETAC_05430; glucose PTS system EIICB or EIICBA component: ETAC_09930.
  CTP <=> CMP. CTP + H2O <=> CMP + Diphosphate (R00515, EC 3.6.1.65, 3.6.1.9, 3.6.1.-). Catalysed by nucleoside triphosphate diphosphatase: mazG; nucleoside triphosphate pyrophosphatase: ETAC_14945; (d)CTP diphosphatase: ETAC_07035.
  CMP <=> Cytosine. CMP + H2O <=> Cytosine + D-Ribose 5-phosphate (R00510, EC 3.2.2.10). Catalysed by pyrimidine/purine-5'-nucleotide nucleosidase: ETAC_03490.
  CMP <=> Cytidine. CMP + H2O <=> Cytidine + Orthophosphate (R00511, EC 3.1.3.5, 3.1.3.-). Catalysed by 5'-nucleotidase: ETAC_12600; 5'/3'-nucleotidase: surE; pyrimidine 5'-nucleotidase: ETAC_04475; 5'-nucleotidase / UDP-sugar diphosphatase: ushA.
  Cytidine <=> Uridine. Cytidine + H2O <=> Uridine + Ammonia (R01878, EC 3.5.4.5). Catalysed by cytidine deaminase: ETAC_05565.
  Uridine <=> Uracil. Uridine + H2O <=> Uracil + D-Ribose (R01080, EC 3.2.2.3, 3.2.2.8). Catalysed by pyrimidine-specific ribonucleoside hydrolase: rihA (ETAC_12665).
  Uracil <=> Cytosine. Cytosine + H2O <=> Uracil + Ammonia (R00974, EC 3.5.4.1). Catalysed by cytosine/creatinine deaminase: ETAC_15510.
  Cytidine <=> Cytosine. Cytidine + H2O <=> Cytosine + D-Ribose (R02137, EC 3.2.2.8). Catalysed by pyrimidine-specific ribonucleoside hydrolase: rihA.
  Cytidine <=> Cytosine. Cytidine + Orthophosphate <=> Cytosine + alpha-D-Ribose 1-phosphate (R02296, EC 2.4.2.2). Catalysed by purine/pyrimidine-nucleoside phosphorylase: ETAC_05110.
  CMP <=> Cytidine. ATP + Cytidine <=> ADP + CMP (R00513, EC 2.7.1.48). Catalysed by uridine kinase: ETAC_05650.
  CMP <=> Cytidine. UTP + Cytidine <=> UDP + CMP (R00516). Catalysed by uridine kinase: ETAC_05650.
  CMP <=> Cytidine. GTP + Cytidine <=> GDP + CMP (R00517, EC 2.7.1.48). Catalysed by uridine kinase: ETAC_05650.
  CMP <=> Cytidine. dATP + Cytidine <=> dADP + CMP (R01548). Catalysed by uridine kinase: ETAC_05650.
  CMP <=> Cytidine. dGTP + Cytidine <=> dGDP + CMP (R02091). Catalysed by uridine kinase: ETAC_05650.
  CMP <=> Cytidine. dCTP + Cytidine <=> dCDP + CMP (R02371). Catalysed by uridine kinase: ETAC_05650.
  CMP <=> Cytidine. dUTP + Cytidine <=> dUDP + CMP (R02372). Catalysed by uridine kinase: ETAC_05650.
  CDP <=> CMP. ATP + CMP <=> ADP + CDP (R00512, EC 2.7.4.25). Catalysed by CMP/dCMP kinase: cmk (ETAC_10325).
  dCTP <=> dCMP. dCTP + H2O <=> dCMP + Diphosphate (R01668, EC 3.6.1.65). Catalysed by (d)CTP diphosphatase: ETAC_07035.
  dCTP <=> dUTP. dCTP + H2O <=> dUTP + Ammonia (R02325, EC 3.5.4.13). Catalysed by dCTP deaminase: dcd (ETAC_05660).
  dUDP <=> dUMP. ATP + dUMP <=> ADP + dUDP (R02098, EC 2.7.4.9). Catalysed by dTMP kinase: tmk.
  dUTP <=> UTP. UTP + Formate <=> dUTP + CO2 + H2O (R11635, EC 1.1.98.6). Catalysed by ribonucleoside-triphosphate reductase (formate): ETAC_01890.
  CTP <=> dCTP. CTP + Formate <=> dCTP + CO2 + H2O (R11636, EC 1.1.98.6). Catalysed by ribonucleoside-triphosphate reductase (formate): ETAC_01890.
  D-Lysine <=> Cadaverine. D-Lysine <=> Cadaverine + CO2 (R12305, EC 4.1.1.116). Catalysed by D-ornithine/D-lysine decarboxylase: ETAC_14815.
